# Biosynthesis of nucleotide sugars - Vagococcus xieshaowenii
KEGG pathway vac01250
Organism: Vagococcus xieshaowenii (Prokaryotes > Bacteria > Bacilli > Vagococcus)
Derived from the reference map by orthology, which does not show that the pathway is active here.
Only part of this genome's gene assignments is listed here.
Class: Pathway map

UDP-MurNAc biosynthesis, Fru-6P => UDP-MurNAc (module M00995, complete in this genome):
(1) D-Fructose 6-phosphate => D-Glucosamine 6-phosphate. L-Glutamine + D-Fructose 6-phosphate <=> L-Glutamate + D-Glucosamine 6-phosphate (R00768, EC 2.6.1.16). Catalysed by glutamine---fructose-6-phosphate transaminase (isomerizing): glmS (E4Z98_03105).
(2) D-Glucosamine 6-phosphate => alpha-D-Glucosamine 1-phosphate. Reaction R02060.
(3) alpha-D-Glucosamine 1-phosphate => N-Acetyl-alpha-D-glucosamine 1-phosphate. Acetyl-CoA + alpha-D-Glucosamine 1-phosphate <=> CoA + N-Acetyl-alpha-D-glucosamine 1-phosphate (R05332, EC 2.3.1.157). Catalysed by bifunctional UDP-N-acetylglucosamine pyrophosphorylase / glucosamine-1-phosphate N-acetyltransferase: glmU (E4Z98_01610).
(4) N-Acetyl-alpha-D-glucosamine 1-phosphate => UDP-N-acetyl-alpha-D-glucosamine. UTP + N-Acetyl-alpha-D-glucosamine 1-phosphate <=> Diphosphate + UDP-N-acetyl-alpha-D-glucosamine (R00416, EC 2.7.7.23). Catalysed by bifunctional UDP-N-acetylglucosamine pyrophosphorylase / glucosamine-1-phosphate N-acetyltransferase: glmU.
(5) UDP-N-acetyl-alpha-D-glucosamine => UDP-N-acetyl-3-(1-carboxyvinyl)-D-glucosamine. Reaction R00660.
(6) UDP-N-acetyl-3-(1-carboxyvinyl)-D-glucosamine => UDP-N-acetylmuramate. UDP-N-acetylmuramate + NAD+ <=> UDP-N-acetyl-3-(1-carboxyvinyl)-D-glucosamine + NADH + H+ (R03191, EC 1.3.1.98). Catalysed by UDP-N-acetylmuramate dehydrogenase: murB (E4Z98_08435). Alternatively: UDP-N-acetylmuramate + NADP+ <=> UDP-N-acetyl-3-(1-carboxyvinyl)-D-glucosamine + NADPH + H+ (R03192, EC 1.3.1.98). Catalysed by UDP-N-acetylmuramate dehydrogenase: murB.

UDP-Glc biosynthesis, Glc => UDP-Glc (module M00549, complete in this genome):
(1) alpha-D-Glucose => alpha-D-Glucose 6-phosphate. ATP + alpha-D-Glucose <=> ADP + alpha-D-Glucose 6-phosphate (R01786, EC 2.7.1.2). Catalysed by glucokinase: E4Z98_02870.
(2) alpha-D-Glucose 6-phosphate => D-Glucose 1-phosphate. Reaction R00959.
(3) D-Glucose 1-phosphate => UDP-glucose. UTP + D-Glucose 1-phosphate <=> Diphosphate + UDP-glucose (R00289, EC 2.7.7.9). Catalysed by UTP--glucose-1-phosphate uridylyltransferase: galU (E4Z98_04040).

Further reactions:
  D-Fructose 6-phosphate <=> D-Mannose 6-phosphate. D-Mannose 6-phosphate <=> D-Fructose 6-phosphate (R00772, EC 5.3.1.8). Catalysed by mannose-6-phosphate isomerase: manA (E4Z98_08455).
  alpha-D-Galactose => alpha-D-Galactose 1-phosphate. ATP + alpha-D-Galactose <=> ADP + alpha-D-Galactose 1-phosphate (R01092, EC 2.7.1.6). Catalysed by galactokinase: E4Z98_01925.
  UDP-glucose <=> UDP-alpha-D-galactose (R00291, EC 5.1.3.2). Catalysed by UDP-glucose 4-epimerase: galE (E4Z98_08375).
  alpha-D-Glucose 6-phosphate <=> D-Fructose 6-phosphate (R13199, EC 5.3.1.9). Catalysed by glucose-6-phosphate isomerase: E4Z98_07590.

Modules complete in this genome:
  UDP-Glc biosynthesis, Glc => UDP-Glc (M00549)
  UDP-GlcNAc biosynthesis, prokaryotes, Fru-6P => UDP-GlcNAc (M00909)
  UDP-MurNAc biosynthesis, Fru-6P => UDP-MurNAc (M00995)
